One subsystem of EMBL GEMs Lactobacillus oligofermentans DSM 15707 LMG 22743, a genome-scale metabolic model of Lactobacillus oligofermentans DSM 15707 LMG 22743: 5 reactions and 2 genes.
The model file names no subsystems; reactions are grouped by the subsystem or pathway that their identifiers have in BiGG, VMH, KEGG or MetaCyc, so a group may be only a fragment of its pathway.

reaction | equation | compartment | EC | gene rule | PMID
Acetoin dehydrogenase | NAD+ + R Acetoin -> H+ + NADH + Diacetyl | cytosol | 1.1.1.303 | WP_057890485.1 | -
Acetoin dehydrogenase | NADP+ + R Acetoin -> H+ + NADPH + Diacetyl | cytosol | - | WP_057890485.1 | -
Butyrate kinase | ATP + Butyrate (n-C4:0) -> ADP + Butanoyl phosphate | cytosol | 2.7.2.7 | - | -
Phosphate butyryltransferase | Butanoyl-CoA + Phosphate <-> CoA + Butanoyl phosphate | cytosol | 2.3.1.19 | WP_057889284.1 | -
HCO3 equilibration reaction | CO2 + H2O <-> H+ + Bicarbonate | cytosol | 4.2.1.1 | none (spontaneous) | -

Subsystem: Butanoate metabolism